Pentose and glucuronate interconversions in Acinetobacter baumannii AB TG2022
Subsystem of AGORA2 Acinetobacter baumannii AB TG2022, a genome-scale metabolic model of Acinetobacter baumannii AB TG2022, version 2.01. It holds 4 reactions and 6 genes.

1. 2,5-dioxopentanoate:NADP+ 5-oxidoreductase, EC 1.2.1.3, 1.2.1.26
   2,5-Dioxopentanoate + H2O + NADP+ <=> 2-Oxoglutarate + 2 H+ + NADPH  (cytosol)
   Genes: B772_RS0107560 or B772_RS0119370 or B772_RS0103820

2. arabinose-5-phosphate isomerase, EC 5.3.1.13
   D-ribulose 5-phosphate(2-) <=> D-Arabinose 5-phosphate  (cytosol)
   Genes: B772_RS0117070

3. L-ribulose-5-phosphate 3-epimerase, EC 5.1.3.22, 5.-.-.-
   L-Ribulose 5-phosphate <=> L-Xylulose 5-phosphate  (cytosol)
   Genes: 1221275.3.3447_38.peg

4. D-Xylonate hydro-lyase, EC 4.2.1.82
   D-Xylonate => 2-Dehydro-3-deoxy-D-xylonate + H2O  (cytosol)
   Genes: B772_RS0106155

Genes: B772_RS0107560, B772_RS0119370, B772_RS0103820, B772_RS0117070, 1221275.3.3447_38.peg, B772_RS0106155